Vitamins and Cofactor Biosynthesis in an organism or community that the file does not name
Subsystem of ML_bin_5_pep (JianfengLiu1/Biohydrogen_GEMs_iMeta), a genome-scale metabolic model of an organism or community that the file does not name. It holds 3 reactions and 3 genes.
The model file names no subsystems; reactions are grouped by the subsystem or pathway that their identifiers have in BiGG, VMH, KEGG or MetaCyc, so a group may be only a fragment of its pathway.

1. Acyl Carrier Protein Synthase, EC 3.6.1.-
   Coenzyme A + H2O => 2 H+ + Pantetheine 4'-phosphate + Adenosine 3',5'-bisphosphate  (cytosol)

2. 5,10-methylenetetrahydrofolate reductase (FADH2), EC 1.7.99.5
   Flavin adenine dinucleotide reduced + H+ + 5,10-Methylenetetrahydrofolate => 5-Methyltetrahydrofolate + Flavin adenine dinucleotide oxidized  (cytosol)
   Genes: ML_bin_5_GM001244

3. Phosphopantothenate-cysteine ligase, EC 6.3.2.5
   D-4'-Phosphopantothenate + CTP + L-Cysteine => N-((R)-4-Phosphopantothenoyl)-L-cysteine + CDP + H+ + Phosphate  (cytosol)
   Genes: ML_bin_5_GM001090 or ML_bin_5_GM001091